Pathway: Fatty acid degradation - Candidatus Bathyarchaeota archaeon BA1
KEGG pathway barc00071
Organism: Candidatus Bathyarchaeota archaeon BA1 (Prokaryotes > Archaea > Bathyarchaeota > unclassified Bathyarchaeota)
Derived from the reference map by orthology, which does not show that the pathway is active here.
Only part of this genome's gene assignments is listed here.
Class: Metabolism > Lipid metabolism

Reactions
Palmitoyl-CoA => trans-Hexadec-2-enoyl-CoA. Palmitoyl-CoA + FAD <=> trans-Hexadec-2-enoyl-CoA + FADH2 (R01279, EC 1.3.8.7). Catalysed by acyl-CoA dehydrogenase: AOA65_0028.
Tetradecanoyl-CoA => trans-Tetradec-2-enoyl-CoA. Tetradecanoyl-CoA + FAD <=> trans-Tetradec-2-enoyl-CoA + FADH2 (R03990, EC 1.3.8.7). Catalysed by acyl-CoA dehydrogenase: AOA65_0028.
Lauroyl-CoA => 2-trans-Dodecenoyl-CoA. Lauroyl-CoA + FAD <=> 2-trans-Dodecenoyl-CoA + FADH2 (R03857, EC 1.3.8.7). Catalysed by acyl-CoA dehydrogenase: AOA65_0028.
Decanoyl-CoA => trans-Dec-2-enoyl-CoA. Decanoyl-CoA + FAD <=> trans-Dec-2-enoyl-CoA + FADH2 (R04754, EC 1.3.8.7). Catalysed by acyl-CoA dehydrogenase: AOA65_0028.
Octanoyl-CoA => trans-Oct-2-enoyl-CoA. Octanoyl-CoA + FAD <=> trans-Oct-2-enoyl-CoA + FADH2 (R03777, EC 1.3.8.7). Catalysed by acyl-CoA dehydrogenase: AOA65_0028.
Hexanoyl-CoA => trans-Hex-2-enoyl-CoA. Hexanoyl-CoA + FAD <=> trans-Hex-2-enoyl-CoA + FADH2 (R04751, EC 1.3.8.7). Catalysed by acyl-CoA dehydrogenase: AOA65_0028.
3-Oxohexanoyl-CoA <=> Butanoyl-CoA + Acetyl-CoA. Acetyl-CoA + Butanoyl-CoA <=> CoA + 3-Oxohexanoyl-CoA (R01177, EC 2.3.1.9). Catalysed by acetyl-CoA C-acetyltransferase: AOA65_0022, AOA65_0023, AOA65_0254, AOA65_1171, AOA65_1261.
Butanoyl-CoA => Crotonoyl-CoA. Butanoyl-CoA + FAD <=> FADH2 + Crotonoyl-CoA (R01175, EC 1.3.8.7). Catalysed by acyl-CoA dehydrogenase: AOA65_0028.
Acetoacetyl-CoA <=> Acetyl-CoA. 2 Acetyl-CoA <=> CoA + Acetoacetyl-CoA (R00238, EC 2.3.1.9). Catalysed by acetyl-CoA C-acetyltransferase: AOA65_0022, AOA65_0023, AOA65_0254, AOA65_1171, AOA65_1261.
Hexadecanoic acid <=> Palmitoyl-CoA. ATP + Hexadecanoic acid + CoA <=> AMP + Palmitoyl-CoA + Diphosphate (R01280, EC 6.2.1.3). Catalysed by long-chain-fatty-acid---CoA ligase: AOA65_0157, acsA_2 (AOA65_2051).

Modules complete in this genome
beta-Oxidation, acyl-CoA synthesis (M00086)
